(-)-dehydrodiconiferyl alcohol degradation in an organism or community that the file does not name
Subsystem of ecoli_k12-draft (kshitijtandon/fisabio-gapseq-workshop), a genome-scale metabolic model of an organism or community that the file does not name. It holds 5 reactions and 8 genes.

- H2O + NAD + Benzaldehyde ⇌ 2 H+ + NADH + Benzoate in the cytosol. Benzaldehyde:NAD+ oxidoreductase (EC 1.2.1.29), encoded by NP_414846.1 or NP_415816.1 or NP_415903.4 or NP_415933.1 or NP_415961.1 or NP_416042.2 or NP_417147.1 or NP_418045.4.
- H2O + NAD + Gentisate aldehyde ⇌ 2 H+ + NADH + Gentisate in the cytosol. Gentisate aldehyde:NAD+ oxidoreductase (EC 1.2.1.29), encoded by NP_414846.1 or NP_415816.1 or NP_415903.4 or NP_415933.1 or NP_415961.1 or NP_416042.2 or NP_417147.1 or NP_418045.4.
- H2O + NAD + 4-Hydroxyphenylacetaldehyde ⇌ 2 H+ + NADH + 4-Hydroxyphenylacetate in the cytosol. 4-Hydroxyphenylacetaldehyde:NAD+ oxidoreductase (EC 1.2.1.5), encoded by NP_414846.1 or NP_415816.1 or NP_415903.4 or NP_415933.1 or NP_415961.1 or NP_416042.2 or NP_417147.1 or NP_418045.4.
- H2O + NAD + Protocatechuatealdehyde ⇌ 2 H+ + NADH + Homoprotocatechuate in the cytosol. 3,4-Dihydroxyphenylacetaldehyde:NAD+ oxidoreductase (EC 1.2.1.5), encoded by NP_414846.1 or NP_415816.1 or NP_415903.4 or NP_415933.1 or NP_415961.1 or NP_416042.2 or NP_417147.1 or NP_418045.4.
- H2O + NAD + Cuminaldehyde ⇌ 2 H+ + NADH + p-Cumate in the cytosol. p-cumic aldehyde:NAD+ oxidoreductase (EC 1.2.1.29), encoded by NP_414846.1 or NP_415816.1 or NP_415903.4 or NP_415933.1 or NP_415961.1 or NP_416042.2 or NP_417147.1 or NP_418045.4.

Genes: NP_414846.1, NP_415816.1, NP_415903.4, NP_415933.1, NP_415961.1, NP_416042.2, NP_417147.1, NP_418045.4